Cardiolipin Biosynthesis CL(14:0/18:0/16:0/20:4(5Z,8Z,11Z,14Z)) (SMP0200536)

Organism: Homo sapiens
Category: Metabolic

Description:
Cardiolipin (CL) is an important component of the inner mitochondrial membrane where it constitutes about 20% of the total lipid composition. It is essential for the optimal function of numerous enzymes that are involved in mitochondrial energy metabolism (Wikipedia). Cardiolipin biosynthesis occurs mainly in the mitochondria, but there also exists an alternative synthesis route for CDP-diacylglycerol that takes place in the endoplasmic reticulum. This second route may supplement this pathway. All membrane-localized enzymes are coloured dark green in the image. First, dihydroxyacetone phosphate (or glycerone phosphate) from glycolysis is used by the cytosolic enzyme glycerol-3-phosphate dehydrogenase [NAD(+)] to synthesize sn-glycerol 3-phosphate. Second, the mitochondrial outer membrane enzyme glycerol-3-phosphate acyltransferase esterifies an acyl-group to the sn-1 position of sn-glycerol 3-phosphate to form 1-acyl-sn-glycerol 3-phosphate (lysophosphatidic acid or LPA). Third, the enzyme 1-acyl-sn-glycerol-3-phosphate acyltransferase converts LPA into phosphatidic acid (PA or 1,2-diacyl-sn-glycerol 3-phosphate) by esterifying an acyl-group to the sn-2 position of the glycerol backbone. PA is then transferred to the inner mitochondrial membrane to continue cardiolipin synthesis. Fourth, magnesium-dependent phosphatidate cytidylyltransferase catalyzes the conversion of PA into CDP-diacylglycerol. Fifth, CDP-diacylglycerol--glycerol-3-phosphate 3-phosphatidyltransferase synthesizes phosphatidylglycerophosphate (PGP). Sixth, phosphatidylglycerophosphatase and protein-tyrosine phosphatase dephosphorylates PGP to form phosphatidylglycerol (PG). Last, cardiolipin synthase catalyzes the synthesis of cardiolipin by transferring a phosphatidyl group from a second CDP-diacylglycerol to PG. It requires a divalent metal cation cofactor.

Reactions among these elements:
1. Dihydroxyacetone phosphate + NADH => Glycerol 3-phosphate + NAD; catalysed by Glycerol-3-phosphate dehydrogenase [NAD(+)], cytoplasmic (GPD1)
2. CDP-DG(14:0/18:0) + Glycerol 3-phosphate => PGP(14:0/18:0) + Cytidine monophosphate; catalysed by CDP-diacylglycerol--glycerol-3-phosphate 3-phosphatidyltransferase, mitochondrial
3. Tetradecanoyl-CoA  + Glycerol 3-phosphate => Coenzyme A + LysoPA(14:0/0:0); catalysed by Glycerol-3-phosphate acyltransferase (GPAM), glycerol-3-phosphate acyltransferase
4. LysoPA(14:0/0:0) + Stearoyl-CoA => Coenzyme A + PA(14:0/18:0); catalysed by 1-Acyl-sn-glycerol-3-phosphate acyltransferase epsilon

Proteins:
Glycerol-3-phosphate dehydrogenase [NAD(+)], cytoplasmic (GPD1, P21695); 1-Acyl-sn-glycerol-3-phosphate acyltransferase epsilon (AGPAT5, Q9NUQ2); Phosphatidate cytidylyltransferase 2 (CDS2, O95674); CDP-diacylglycerol--glycerol-3-phosphate 3-phosphatidyltransferase, mitochondrial (PGS1, Q32NB8); Phosphatidylglycerophosphatase and protein-tyrosine phosphatase 1 (PTPMT1, Q8WUK0); Cardiolipin synthase (CRLS1, Q9UJA2); Glycerol-3-phosphate acyltransferase

Genes in the diagram:
GPAM

Metabolites:
CDP-DG(14:0/18:0); CDP-DG(16:0/20:4(5Z,8Z,11Z,14Z)); Coenzyme A; Cytidine monophosphate; Cytidine triphosphate; Dihydroxyacetone phosphate; Glycerol 3-phosphate; Hydrogen Ion; LysoPA(14:0/0:0); NAD; NADH; PA(14:0/18:0); PG(16:0/16:0); PGP(14:0/18:0); Phosphate; Pyrophosphate; Stearoyl-CoA; Tetradecanoyl-CoA ; Water

References:
PMID 16678169, PMID 21173190, PMID 22409430, PMID 16460752, PMID 24549054, PMID 7772607, PMID 14702039, PMID 17974005